Alternate Carbon Metabolism in an organism or community that the file does not name
Subsystem of AP024503 (sDiegoMart/coralme), a genome-scale metabolic model of an organism or community that the file does not name. It holds 49 reactions and 53 genes.
The model file names no subsystems; reactions are grouped by the subsystem or pathway that their identifiers have in BiGG, VMH, KEGG or MetaCyc, so a group may be only a fragment of its pathway.

1. 2hh24dd hydratase (2HH24DDH1), EC 4.2.1.-
   H2O + 2-Hydroxyhepta-2-4-dienedioate -> 2,4-Dihydroxyhept-2-enedioate  (cytosol)
   Genes: G_PA14_10590

2. 2,4-dihydroxyhept-2-ene-1,7-dioic acid aldolase (DHEDAA), EC 4.1.2.-, 4.1.2.52
   2,4-Dihydroxyhept-2-enedioate -> Pyruvate + Succinic semialdehyde  (cytosol)
   Genes: G_PA14_10570

3. Methylisocitrate lyase (MCITL2), EC 4.1.3.30
   Methylisocitrate <-> Pyruvate + Succinate  (cytosol)
   Genes: G_PA14_53940

4. Arabinose-5-phosphate isomerase (A5PISO), EC 5.3.1.13
   D-Ribulose 5-phosphate <-> D-Arabinose 5-phosphate  (cytosol)
   Genes: G_PA14_57890

5. Acetate-CoA ligase (ADP-forming) (ACCOAL), EC 6.2.1.13, 6.2.1.1, 6.2.1.17
   ATP + Coenzyme A + Propionate (n-C3:0) -> ADP + Phosphate + Propanoyl-CoA  (cytosol)
   Genes: G_PA14_52800

6. 2-methylcitrate synthase (MCITS), EC 2.3.3.5
   H2O + Propanoyl-CoA + Oxaloacetate -> H+ + Coenzyme A + 2-Methylcitrate  (cytosol)
   Genes: G_PA14_53950

7. 2-methylcitrate dehydratase (MCITD), EC 4.2.1.79
   2-Methylcitrate -> H2O + Cis-2-Methylaconitate  (cytosol)
   Genes: G_PA14_54000

8. 2-methylisocitrate dehydratase (MICITDr), EC 4.2.1.99, 4.2.1.3
   H2O + Cis-2-Methylaconitate <-> Methylisocitrate  (cytosol)
   Genes: G_PA14_53970

9. Phosphate acetyltransferase (PTA2), EC 2.3.1.222, 2.3.1.8
   Phosphate + Propanoyl-CoA -> Coenzyme A + Propanoyl phosphate  (cytosol)
   Genes: G_PA14_53480

10. N-acetylglucosamine-6-phosphate deacetylase (AGDC), EC 3.5.1.25
   H2O + N-Acetyl-D-glucosamine 6-phosphate -> Acetate + D-Glucosamine 6-phosphate  (cytosol)
   Genes: G_PA14_15820

11. Alcohol dehydrogenase (glycerol) (ALCD19), EC 1.1.1.21, 1.1.1.72, 1.1.1.1, 1.1.1.284, 1.2.1.-
   H+ + Nicotinamide adenine dinucleotide - reduced + D-Glyceraldehyde <-> Nicotinamide adenine dinucleotide + Glycerol  (cytosol)
   Genes: G_PA14_11810 or G_PA14_17400

12. Glycerol kinase (GLYK), EC 2.7.1.30
   ATP + Glycerol -> ADP + H+ + Glycerol 3-phosphate  (cytosol)
   Genes: G_PA14_17960 or G_PA14_45190

13. Aldehyde dehydrogenase (phenylacetaldehyde, NAD) (ALDD19xr), EC 1.2.1.39, 1.2.1.5
   H2O + Nicotinamide adenine dinucleotide + Phenylacetaldehyde <-> 2 H+ + Nicotinamide adenine dinucleotide - reduced + Phenylacetic acid  (cytosol)
   Genes: G_PA14_11190

14. Aldehyde dehydrogenase (acetaldehyde, NAD) (ALDD2x), EC 1.2.1.3, 1.2.1.5, 1.2.1.-
   H2O + Nicotinamide adenine dinucleotide + Acetaldehyde -> 2 H+ + Nicotinamide adenine dinucleotide - reduced + Acetate  (cytosol)
   Genes: G_PA14_11810 or G_PA14_11810

15. Arginine deiminase (ARGDr), EC 3.5.3.6
   H2O + L-Arginine -> Ammonium + L-Citrulline  (cytosol)
   Genes: G_PA14_68330

16. Acetyl-CoA:butyrate-CoA transferase (BUTCT), EC 2.8.3.8, 2.8.3.5
   Acetyl-CoA + Butyrate (n-C4:0) -> Acetate + Butanoyl-CoA  (cytosol)
   Genes: G_PA14_38640 and G_PA14_38660

17. 3,5-cyclic-nucleotide phosphodiesterase (CDGUNPD)
   H2O + Cyclic diguanosine monophosphate -> H+ + 5-Phosphoguanylyl(3->5)guanosine  (cytosol)
   Genes: G_PA14_56790

18. Formyl-CoA Transferase (FORCT), EC 2.8.3.16
   Oxalate + Formyl-CoA <-> Formate + Oxalyl-CoA  (cytosol)
   Genes: G_PA14_16130

19. Fructose-1-phosphate kinase (FRUK), EC 2.7.1.56
   ATP + D-Fructose 1-phosphate -> ADP + H+ + D-Fructose 1,6-bisphosphate  (cytosol)
   Genes: G_PA14_18260

20. Glycerol-2-phosphate phosphatase (G2PP), EC 3.1.3.19, 3.1.3.25
   H2O + Glycerol 2-phosphate -> Phosphate + Glycerol  (cytosol)
   Genes: G_PA14_14680

21. Gluconokinase (GNK), EC 2.7.1.12
   ATP + D-Gluconate -> ADP + H+ + 6-Phospho-D-gluconate  (cytosol)
   Genes: G_PA14_34640

22. Lactaldehyde dehydrogenase (LCADi), EC 1.2.1.22, 1.1.1.1, 1.1.1.284, 1.2.1.-, 1.2.1.3
   H2O + Nicotinamide adenine dinucleotide + L-Lactaldehyde -> 2 H+ + Nicotinamide adenine dinucleotide - reduced + L-Lactate  (cytosol)
   Genes: G_PA14_11810 or G_PA14_17400 or G_PA14_64740

23. Maltooligosyltrehalose trehalohydrolase (maltosyltrehalose) (MOTH1), EC 3.2.1.141
   H2O + Maltosyltrehalose -> Trehalose + Maltose  (cytosol)
   Genes: G_PA14_36580

24. Maltose trehalose isomerase (MTI), EC 5.4.99.16, 3.2.1.1
   Trehalose <-> Maltose  (cytosol)
   Genes: G_PA14_36730

25. Maltooligosyltrehalose trehalohydrolase (maltotriosyltrehalose) (MOTH2), EC 3.2.1.141
   H2O + Maltotriosyltrehalose -> Trehalose + Maltotriose  (cytosol)
   Genes: G_PA14_36580

26. Maltooligosyltrehalose trehalohydrolase (maltotetraosyltrehalose) (MOTH3), EC 3.2.1.141
   H2O + Maltotetraosyltrehalose -> Trehalose + Maltotetraose  (cytosol)
   Genes: G_PA14_36580

27. Maltooligosyltrehalose trehalohydrolase (maltopentaosyltrehalose) (MOTH4), EC 3.2.1.141
   H2O + Maltopentaosyltrehalose -> Trehalose + Maltopentaose  (cytosol)
   Genes: G_PA14_36580

28. Phosphoglucomutase (PGMT), EC 5.4.2.2, 5.4.2.5, 5.4.2.8
   D-Glucose 1-phosphate <-> D-Glucose 6-phosphate  (cytosol)
   Genes: G_PA14_70270

29. Phosphomannomutase (PMANM), EC 5.4.2.8, 5.4.2.2
   D-Mannose 1-phosphate <-> D-Mannose 6-phosphate  (cytosol)
   Genes: G_PA14_70270

30. Ring 1,2-epoxyphenylacetyl-CoA isomerase (oxepin-CoA forming) (REPHACCOAI), EC 5.3.3.18
   Ring 1,2-epoxyphenylacetyl-CoA <-> 2-oxepin-2(3H)-ylideneacetyl-CoA  (cytosol)
   Genes: G_PA14_65840

31. Taurine dioxygenase (TAUDO), EC 1.14.11.17
   O2 + 2-Oxoglutarate + Taurine -> H+ + CO2 + Succinate + Sulfite + Aminoacetaldehyde  (cytosol)
   Genes: G_PA14_12970 or G_PA14_34750

32. UDPglucose 4-epimerase (UDPG4E), EC 5.1.3.2
   UDPglucose <-> UDPgalactose  (cytosol)
   Genes: G_PA14_11260

33. Xylulokinase (XYLK), EC 2.7.1.17
   ATP + D-Xylulose -> ADP + H+ + D-Xylulose 5-phosphate  (cytosol)
   Genes: G_PA14_24960 or G_PA14_34350

34. Phosphopentomutase (PPM), EC 5.4.2.-, 5.4.2.2, 5.4.2.7, 5.4.2.8
   Alpha-D-Ribose 1-phosphate <-> Alpha-D-Ribose 5-phosphate  (cytosol)
   Genes: G_PA14_70270

35. Ribose 1-phosphokinase (R1PK)
   ATP + Alpha-D-Ribose 1-phosphate -> ADP + H+ + D-Ribose 1,5-bisphosphate  (cytosol)

36. Ribose-1,5-bisphosphokinase (R15BPK), EC 2.7.4.23
   ATP + D-Ribose 1,5-bisphosphate -> ADP + 5-Phospho-alpha-D-ribose 1-diphosphate  (cytosol)
   Genes: G_PA14_20440

37. 3-Methylbutanoyl-CoA:(acceptor) 2,3-oxidoreductase (MBCOAi), EC 1.3.8.4, 1.3.8.7, 1.3.99.10
   Flavin adenine dinucleotide oxidized + Isovaleryl-CoA -> Flavin adenine dinucleotide reduced + 3-Methylbut-2-enoyl-CoA  (cytosol)
   Genes: G_PA14_38440

38. Hydroxypyruvate reductase (NADH) (HPYRRx), EC 1.1.1.26, 1.1.1.29, 1.1.1.81
   H+ + Nicotinamide adenine dinucleotide - reduced + Hydroxypyruvate -> Nicotinamide adenine dinucleotide + (R)-Glycerate  (cytosol)
   Genes: G_PA14_61210

39. Hydroxypyruvate isomerase (HPYRI), EC 5.3.1.22
   Hydroxypyruvate <-> 2-Hydroxy-3-oxopropanoate  (cytosol)
   Genes: G_PA14_45010

40. Alcohol dehydrogenase (butanol) (ALCD4), EC 1.1.1.-
   Nicotinamide adenine dinucleotide + Butanol <-> H+ + Nicotinamide adenine dinucleotide - reduced + Butanal  (cytosol)
   Genes: G_PA14_38750

41. Phosphoglycolate phosphatase (PGLYCP), EC 3.1.3.18
   H2O + 2-Phosphoglycolate -> Phosphate + Glycolate  (cytosol)
   Genes: G_PA14_07930 or G_PA14_23210 or G_PA14_12890

42. Adenosine hydrolase (ADNUC), EC 3.2.2.1, 3.2.2.7, 3.2.2.8
   H2O + Adenosine -> Adenine + D-Ribose  (cytosol)
   Genes: G_PA14_01760

43. Ribokinase (RBK), EC 2.7.1.15
   ATP + D-Ribose -> ADP + H+ + Alpha-D-Ribose 5-phosphate  (cytosol)
   Genes: G_PA14_39280

44. Beta-fructofuranosidase (FFSD), EC 3.2.1.26
   H2O + Sucrose 6-phosphate -> D-Glucose 6-phosphate + D-Fructose  (cytosol)

45. Hexokinase (D-fructose:ATP) (HEX7), EC 2.7.1.1, 2.7.1.4
   ATP + D-Fructose -> ADP + H+ + D-Fructose 6-phosphate  (cytosol)
   Genes: G_PA14_34340

46. Gamma-glutamyl-gamma aminobutyric acid dehydrogenase (GGGABADr), EC 1.2.1.-
   H2O + Nicotinamide adenine dinucleotide phosphate + Gamma-glutamyl-gamma-butyraldehyde <-> 2 H+ + Nicotinamide adenine dinucleotide phosphate - reduced + Gamma-glutamyl-gamma aminobutyric acid  (cytosol)
   Genes: G_PA14_02680

47. Gamma-glutamyl-gamma-aminobutyric acid hydrolase (GGGABAH), EC 3.5.1.94
   H2O + Gamma-glutamyl-gamma aminobutyric acid -> L-Glutamate + 4-Aminobutanoate  (cytosol)
   Genes: G_PA14_03870

48. Gamma glutamyl putrescine synthase (GGPTRCS), EC 6.3.1.11, 6.3.1.2
   ATP + L-Glutamate + Putrescine -> ADP + Phosphate + H+ + Gamma-glutamyl-putrescine  (cytosol)
   Genes: G_PA14_20670 or G_PA14_44240 or G_PA14_03880 or G_PA14_38140

49. Gamma glutamyl putrescine oxidase (GGPTRCO), EC 1.4.3.-
   H2O + O2 + Gamma-glutamyl-putrescine -> Hydrogen peroxide + Ammonium + Gamma-glutamyl-gamma-butyraldehyde  (cytosol)
   Genes: G_PA14_28180 or G_PA14_44260 or G_PA14_70100

Genes: G_PA14_10590, G_PA14_57890, G_PA14_52800, G_PA14_15820, G_PA14_11810, G_PA14_17400, G_PA14_11190, G_PA14_68330, G_PA14_38640, G_PA14_38660, G_PA14_56790, G_PA14_10570, G_PA14_16130, G_PA14_18260, G_PA14_14680, G_PA14_02680, G_PA14_03870, G_PA14_28180, G_PA14_44260, G_PA14_70100, G_PA14_20670, G_PA14_44240, G_PA14_03880, G_PA14_38140, G_PA14_17960, G_PA14_45190, G_PA14_34640, G_PA14_34340, G_PA14_64740, G_PA14_54000, G_PA14_53940, G_PA14_53950, G_PA14_53970, G_PA14_36580, G_PA14_36730, G_PA14_70270, G_PA14_53480, G_PA14_39280, G_PA14_65840, G_PA14_12970, G_PA14_34750, G_PA14_11260, G_PA14_24960, G_PA14_34350, G_PA14_20440, G_PA14_38440, G_PA14_61210, G_PA14_45010, G_PA14_38750, G_PA14_07930, G_PA14_23210, G_PA14_12890, G_PA14_01760